A KEGG organism pathway
Organism: Campylobacter jejuni subsp. jejuni 00-2538 (Prokaryotes > Bacteria > Campylobacterota > Campylobacter)
Derived from the reference map by orthology, which does not show that the pathway is active here.

[Reactions]
  Phosphatidylcholine => (9Z,12Z,15Z)-Octadecatrienoic acid. Phosphatidylcholine + H2O <=> 1-Acyl-sn-glycero-3-phosphocholine + (9Z,12Z,15Z)-Octadecatrienoic acid (R07859, EC 3.1.1.4). Catalysed by phospholipase A1/A2: N565_01387.
  Phosphatidylcholine => (9Z,12Z,15Z)-Octadecatrienoic acid. Phosphatidylcholine + H2O <=> 2-Acyl-sn-glycero-3-phosphocholine + (9Z,12Z,15Z)-Octadecatrienoic acid (R07860, EC 3.1.1.32). Catalysed by phospholipase A1/A2: N565_01387.

Name of this pathway: alpha-Linolenic acid metabolism - Campylobacter jejuni subsp. jejuni 00-2538
KEGG pathway cjeu00592
Class: Metabolism > Lipid metabolism
